SRR9222464.asm1 (Gibbons-Lab/2021_microbiome_course_data): Glycerophospholipid metabolism
Organism: an organism or community that the file does not name
94 reactions and 18 genes.
The model file names no subsystems; reactions are grouped by the subsystem or pathway that their identifiers have in BiGG, VMH, KEGG or MetaCyc, so a group may be only a fragment of its pathway.

- 2-Acyl-sn-glycero-3-phosphoethanolamine (n-C12:0) + ATP + Dodecanoate (n-C12:0) -> AMP + Phosphatidylethanolamine (didodecanoyl, n-C12:0) + Diphosphate in the cytosol. 2-acyl-glycerophospho-ethanolamine acyltransferase (n-C12:0), encoded by k141_151_61 or k141_169_52.
- 2-Acyl-sn-glycero-3-phosphoethanolamine (n-C14:0) + ATP + Tetradecanoate (n-C14:0) -> AMP + Phosphatidylethanolamine (ditetradecanoyl, n-C14:0) + Diphosphate in the cytosol. 2-acyl-glycerophospho-ethanolamine acyltransferase (n-C14:0), encoded by k141_151_61 or k141_169_52.
- 2-Acyl-sn-glycero-3-phosphoethanolamine (n-C16:0) + ATP + Hexadecanoate (n-C16:0) -> AMP + Phosphatidylethanolamine (dihexadecanoyl, n-C16:0) + Diphosphate in the cytosol. 2-acyl-glycerophospho-ethanolamine acyltransferase (n-C16:0) (EC 2.3.1.40), encoded by k141_151_61 or k141_169_52.
- 2-Acyl-sn-glycero-3-phosphoethanolamine (n-C18:0) + ATP + Octadecanoate (n-C18:0) -> AMP + Phosphatidylethanolamine (dioctadecanoyl, n-C18:0) + Diphosphate in the cytosol. 2-acyl-glycerophospho-ethanolamine acyltransferase (n-C18:0) (EC 2.3.1.40), encoded by k141_151_61 or k141_169_52.
- 2-Acyl-sn-glycero-3-phosphoethanolamine (n-C18:1) + ATP + Octadecenoate (n-C18:1) -> AMP + Phosphatidylethanolamine (dioctadec-11-enoyl, n-C18:1) + Diphosphate in the cytosol. 2-acyl-glycerophospho-ethanolamine acyltransferase (n-C18:1), encoded by k141_151_61 or k141_169_52.
- 2-Acyl-sn-glycero-3-phosphoglycerol (n-C12:0) + ATP + Dodecanoate (n-C12:0) -> AMP + Phosphatidylglycerol (didodecanoyl, n-C12:0) + Diphosphate in the cytosol. 2-acyl-glycerophospho-glycerol acyltransferase (n-C12:0), encoded by k141_151_61 or k141_169_52.
- 2-Acyl-sn-glycero-3-phosphoglycerol (n-C14:0) + ATP + Tetradecanoate (n-C14:0) -> AMP + Phosphatidylglycerol (ditetradecanoyl, n-C14:0) + Diphosphate in the cytosol. 2-acyl-glycerophospho-glycerol acyltransferase (n-C14:0), encoded by k141_151_61 or k141_169_52.
- 2-Acyl-sn-glycero-3-phosphoglycerol (n-C16:0) + ATP + Hexadecanoate (n-C16:0) -> AMP + Phosphatidylglycerol (dihexadecanoyl, n-C16:0) + Diphosphate in the cytosol. 2-acyl-glycerophospho-glycerol acyltransferase (n-C16:0), encoded by k141_151_61 or k141_169_52.
- 2 Phosphatidylglycerol (dihexadecanoyl, n-C16:0) <-> Cardiolipin (tetrahexadecanoyl, n-C16:0) + Glycerol in the cytosol. Cardiolipin synthase (n-C16:0), encoded by k141_131_162 or k141_141_6.
- CDP-1,2-dihexadecanoylglycerol + Phosphatidylglycerol (dihexadecanoyl, n-C16:0) <-> Cardiolipin (tetrahexadecanoyl, n-C16:0) + CMP + H+ in the cytosol. CLS, no gene assigned.
- 2-Acyl-sn-glycero-3-phosphoglycerol (n-C18:0) + ATP + Octadecanoate (n-C18:0) -> AMP + Phosphatidylglycerol (dioctadecanoyl, n-C18:0) + Diphosphate in the cytosol. 2-acyl-glycerophospho-glycerol acyltransferase (n-C18:0), encoded by k141_151_61 or k141_169_52.
- 2-Acyl-sn-glycero-3-phosphoglycerol (n-C18:1) + ATP + Octadecenoate (n-C18:1) -> AMP + Phosphatidylglycerol (dioctadec-11-enoyl, n-C18:1) + Diphosphate in the cytosol. 2-acyl-glycerophospho-glycerol acyltransferase (n-C18:1), encoded by k141_151_61 or k141_169_52.
- Dodecanoyl-ACP (n-C12:0ACP) + H+ + Phosphate -> Acyl carrier protein + Dodecanoly-phosphate (n-C12:0) in the cytosol. Acyl-(acyl carrier protein):phosphate acyltransferase (C12:0), encoded by k141_141_42 or (k141_141_42 and k141_168_51).
- Dodecanoly-phosphate (n-C12:0) + Glycerol 3-phosphate -> 1-dodecanoyl-sn-glycerol 3-phosphate + H+ + Phosphate in the cytosol. Acyl-phosphate:glycerol-3-phosphate acyltransferase (C12:0), encoded by k141_84_76.
- 1-dodecanoyl-sn-glycerol 3-phosphate + Dodecanoyl-ACP (n-C12:0ACP) -> Acyl carrier protein + 1,2-didodecanoyl-sn-glycerol 3-phosphate in the cytosol. 1-tetradecanoyl-sn-glycerol 3-phosphate O-acyltransferase (n-C12:0) (EC 2.3.1.51), encoded by k141_57_35 or k141_69_15.
- CTP + H+ + 1,2-didodecanoyl-sn-glycerol 3-phosphate -> CDP-1,2-didodecanoylglycerol + Diphosphate in the cytosol. CDP-diacylglycerol synthetase (n-C12:0) (EC 2.7.7.41), encoded by k141_125_59 or k141_30_31.
- CDP-1,2-didodecanoylglycerol + Glycerol 3-phosphate -> CMP + H+ + Phosphatidylglycerophosphate (didodecanoyl, n-C12:0) in the cytosol. Phosphatidylglycerol synthase (n-C12:0) (EC 2.7.8.5), encoded by k141_177_80.
- H+ + Phosphate + Cis-tetradec-7-enoyl-[acyl-carrier protein] (n-C14:1) -> Acyl carrier protein + Tetradecanoyl-phosphate (n-C14:1) in the cytosol. Acyl-(acyl carrier protein):phosphate acyltransferase (C14:1), encoded by k141_141_42 or (k141_141_42 and k141_168_51).
- Glycerol 3-phosphate + Tetradecanoyl-phosphate (n-C14:1) -> 1-tetradec-7-enoyl-sn-glycerol 3-phosphate + H+ + Phosphate in the cytosol. Acyl-phosphate:glycerol-3-phosphate acyltransferase (C14:1), encoded by k141_84_76.
- 1-tetradec-7-enoyl-sn-glycerol 3-phosphate + Cis-tetradec-7-enoyl-[acyl-carrier protein] (n-C14:1) -> Acyl carrier protein + 1,2-ditetradec-7-enoyl-sn-glycerol 3-phosphate in the cytosol. 1-tetradec-7-enoyl-sn-glycerol 3-phosphate O-acyltransferase (n-C14:1) (EC 2.3.1.51), encoded by k141_57_35.
- CTP + H+ + 1,2-ditetradec-7-enoyl-sn-glycerol 3-phosphate -> CDP-1,2-ditetradec-7-enoylglycerol + Diphosphate in the cytosol. CDP-diacylglycerol synthetase (n-C14:1) (EC 2.7.7.41), encoded by k141_30_31.
- CDP-1,2-ditetradec-7-enoylglycerol + Glycerol 3-phosphate -> CMP + H+ + Phosphatidylglycerophosphate (ditetradec-7-enoyl, n-C14:1) in the cytosol. Phosphatidylglycerol synthase (n-C14:1), encoded by k141_177_80.
- H+ + Cis-hexadec-9-enoyl-[acyl-carrier protein] (n-C16:1) + Phosphate -> Acyl carrier protein + Hexadecanoyl-phosphate (n-C16:1) in the cytosol. Acyl-(acyl carrier protein):phosphate acyltransferase (C16:1), encoded by k141_141_42 or (k141_141_42 and k141_168_51).
- Glycerol 3-phosphate + Hexadecanoyl-phosphate (n-C16:1) -> 1-hexadec-9-enoyl-sn-glycerol 3-phosphate + H+ + Phosphate in the cytosol. Acyl-phosphate:glycerol-3-phosphate acyltransferase (C16:1), encoded by k141_84_76.
- 1-hexadec-9-enoyl-sn-glycerol 3-phosphate + Cis-hexadec-9-enoyl-[acyl-carrier protein] (n-C16:1) -> Acyl carrier protein + 1,2-dihexadec-9-enoyl-sn-glycerol 3-phosphate in the cytosol. 1-hexadec-7-enoyl-sn-glycerol 3-phosphate O-acyltransferase (n-C16:1) (EC 2.3.1.51), encoded by k141_57_35 or k141_69_15.
- CTP + H+ + 1,2-dihexadec-9-enoyl-sn-glycerol 3-phosphate -> CDP-1,2-dihexadec-9-enoylglycerol + Diphosphate in the cytosol. CDP-diacylglycerol synthetase (n-C16:1) (EC 2.7.7.41), encoded by k141_125_59 or k141_30_31.
- CDP-1,2-dihexadec-9-enoylglycerol + Glycerol 3-phosphate -> CMP + H+ + Phosphatidylglycerophosphate (dihexadec-9-enoyl, n-C16:1) in the cytosol. Phosphatidylglycerol synthase (n-C16:1) (EC 2.7.8.5), encoded by k141_177_80.
- 1,2-Diacyl-sn-glycerol (ditetradecanoyl, n-C14:0) + ATP -> ADP + H+ + 1,2-ditetradecanoyl-sn-glycerol 3-phosphate in the cytosol. Diacylglycerol kinase (n-C14:0), no gene assigned.
- CTP + H+ + 1,2-ditetradecanoyl-sn-glycerol 3-phosphate -> CDP-1,2-ditetradecanoylglycerol + Diphosphate in the cytosol. CDP-diacylglycerol synthetase (n-C14:0) (EC 2.7.7.41), encoded by k141_125_59 or k141_30_31.
- CDP-1,2-ditetradecanoylglycerol + Glycerol 3-phosphate -> CMP + H+ + Phosphatidylglycerophosphate (ditetradecanoyl, n-C14:0) in the cytosol. Phosphatidylglycerol synthase (n-C14:0), encoded by k141_177_80.
- 1,2-Diacyl-sn-glycerol (dihexadecanoyl, n-C16:0) + ATP -> ADP + H+ + 1,2-dihexadecanoyl-sn-glycerol 3-phosphate in the cytosol. Diacylglycerol kinase (n-C16:0) (EC 2.7.1.107), no gene assigned.
- CTP + H+ + 1,2-dihexadecanoyl-sn-glycerol 3-phosphate -> CDP-1,2-dihexadecanoylglycerol + Diphosphate in the cytosol. CDP-diacylglycerol synthetase (n-C16:0) (EC 2.7.7.41), encoded by k141_125_59 or k141_30_31.
- CDP-1,2-dihexadecanoylglycerol + Glycerol 3-phosphate -> CMP + H+ + Phosphatidylglycerophosphate (dihexadecanoyl, n-C16:0) in the cytosol. Phosphatidylglycerol synthase (n-C16:0) (EC 2.7.8.5), encoded by k141_177_80.
- H2O + Phosphatidylglycerophosphate (dihexadecanoyl, n-C16:0) -> Phosphatidylglycerol (dihexadecanoyl, n-C16:0) + Phosphate in the cytosol. Phosphatidylglycerol phosphate phosphatase (n-C16:0) (EC 3.1.3.27), encoded by k141_151_13.
- 1,2-Diacyl-sn-glycerol (dioctadecanoyl, n-C18:0) + ATP -> ADP + H+ + 1,2-dioctadecanoyl-sn-glycerol 3-phosphate in the cytosol. Diacylglycerol kinase (n-C18:0), no gene assigned.
- CTP + H+ + 1,2-dioctadecanoyl-sn-glycerol 3-phosphate -> CDP-1,2-dioctadecanoylglycerol + Diphosphate in the cytosol. CDP-diacylglycerol synthetase (n-C18:0) (EC 2.7.7.41), encoded by k141_125_59 or k141_30_31.
- CDP-1,2-dioctadecanoylglycerol + Glycerol 3-phosphate -> CMP + H+ + Phosphatidylglycerophosphate (dioctadecanoyl, n-C18:0) in the cytosol. Phosphatidylglycerol synthase (n-C18:0) (EC 2.7.8.5), encoded by k141_177_80.
- 1,2-Diacyl-sn-glycerol (dioctadec-11-enoyl, n-C18:1) + ATP -> ADP + H+ + 1,2-dioctadec-11-enoyl-sn-glycerol 3-phosphate in the cytosol. Diacylglycerol kinase (n-C18:1), no gene assigned.
- CTP + H+ + 1,2-dioctadec-11-enoyl-sn-glycerol 3-phosphate -> CDP-1,2-dioctadec-11-enoylglycerol + Diphosphate in the cytosol. CDP-diacylglycerol synthetase (n-C18:1) (EC 2.7.7.41), encoded by k141_125_59 or k141_30_31.
- CDP-1,2-dioctadec-11-enoylglycerol + Glycerol 3-phosphate -> CMP + H+ + Phosphatidylglycerophosphate (dioctadec-11-enoyl, n-C18:1) in the cytosol. Phosphatidylglycerol synthase (n-C18:1) (EC 2.7.8.5), encoded by k141_177_80.
- Dihydroxyacetone phosphate + H+ + NADH <-> Glycerol 3-phosphate + NAD+ in the cytosol. Glycerol 3 phosphate dehydrogenase  NAD (EC 1.1.1.8, 1.1.1.94), encoded by k141_21_15 or k141_84_40.
- Dodecanoyl-ACP (n-C12:0ACP) + Glycerol 3-phosphate -> 1-dodecanoyl-sn-glycerol 3-phosphate + Acyl carrier protein in the cytosol. Glycerol-3-phosphate acyltransferase (C12:0) (EC 2.3.1.15), encoded by k141_141_42 or k141_168_51.
- Glycerol 3-phosphate + Cis-tetradec-7-enoyl-[acyl-carrier protein] (n-C14:1) -> 1-tetradec-7-enoyl-sn-glycerol 3-phosphate + Acyl carrier protein in the cytosol. Glycerol-3-phosphate acyltransferase (C14:1) (EC 2.3.1.15), encoded by k141_168_51.
- Glycerol 3-phosphate + Cis-hexadec-9-enoyl-[acyl-carrier protein] (n-C16:1) -> 1-hexadec-9-enoyl-sn-glycerol 3-phosphate + Acyl carrier protein in the cytosol. Glycerol-3-phosphate acyltransferase (C16:1) (EC 2.3.1.15), encoded by k141_141_42 or k141_168_51.
- Sn-Glycero-3-phosphocholine + H2O -> Choline + Glycerol 3-phosphate + H+ in the cytosol. Glycerophosphodiester phosphodiesterase (Glycerophosphocholine) (EC 3.1.4.2, 3.1.4.46), encoded by k141_168_61.
- Sn-Glycero-3-phosphoethanolamine + H2O -> Ethanolamine + Glycerol 3-phosphate + H+ in the cytosol. Glycerophosphodiester phosphodiesterase (Glycerophosphoethanolamine) (EC 3.1.4.2, 3.1.4.46), encoded by k141_168_61.
- Glycerophosphoserine + H2O -> Glycerol 3-phosphate + H+ + L-Serine in the cytosol. Glycerophosphodiester phosphodiesterase (Glycerophosphoserine) (EC 3.1.4.46), encoded by k141_168_61.
- Sn-Glycero-3-phospho-1-inositol + H2O -> Glycerol 3-phosphate + H+ + Myo-Inositol in the cytosol. Glycerophosphodiester phosphodiesterase (Glycerophosphoinositol) (EC 3.1.4.44), encoded by k141_168_61.
- 2-tetradec-7-enoyl-sn-glycerol 3-phosphate + H2O -> Glycerol 3-phosphate + 2 H+ + Tetradecenoate (n-C14:1) in the cytosol. Lysophospholipase L2 (2-acylglycerophosphotidate, n-C14:1) (EC 3.1.1.5), no gene assigned.
- 2-Acyl-sn-glycero-3-phosphoethanolamine (n-C14:1) + ATP + Tetradecenoate (n-C14:1) -> AMP + Phosphatidylethanolamine (ditetradec-7-enoyl, n-C14:1) + Diphosphate in the cytosol. 2-acyl-glycerophospho-ethanolamine acyltransferase (n-C14:1), encoded by k141_151_61 or k141_169_52.
- 2-Acyl-sn-glycero-3-phosphoglycerol (n-C14:1) + ATP + Tetradecenoate (n-C14:1) -> AMP + Phosphatidylglycerol (ditetradec-7-enoyl, n-C14:1) + Diphosphate in the cytosol. 2-acyl-glycerophospho-glycerol acyltransferase (n-C14:1), encoded by k141_151_61 or k141_169_52.
- 2-hexadec-9-enoyl-sn-glycerol 3-phosphate + H2O -> Glycerol 3-phosphate + 2 H+ + Hexadecenoate (n-C16:1) in the cytosol. Lysophospholipase L2 (2-acylglycerophosphotidate, n-C16:1), no gene assigned.
- 2-Acyl-sn-glycero-3-phosphoethanolamine (n-C16:1) + ATP + Hexadecenoate (n-C16:1) -> AMP + Phosphatidylethanolamine (dihexadec-9enoyl, n-C16:1) + Diphosphate in the cytosol. 2-acyl-glycerophospho-ethanolamine acyltransferase (n-C16:1), encoded by k141_151_61 or k141_169_52.
- 2-Acyl-sn-glycero-3-phosphoglycerol (n-C16:1) + ATP + Hexadecenoate (n-C16:1) -> AMP + Phosphatidylglycerol (dihexadec-9-enoyl, n-C16:1) + Diphosphate in the cytosol. 2-acyl-glycerophospho-glycerol acyltransferase (n-C16:1), encoded by k141_151_61 or k141_169_52.
- 2-Acyl-sn-glycero-3-phosphoglycerol (n-C14:1) + H2O -> Glycerophosphoglycerol + H+ + Tetradecenoate (n-C14:1) in the cytosol. Lysophospholipase L2 (2-acylglycerophosphoglycerol, n-C14:1), no gene assigned.
- Glycerophosphoglycerol + H2O -> Glycerol 3-phosphate + Glycerol + H+ in the cytosol. Glycerophosphodiester phosphodiesterase (Glycerophosphoglycerol) (EC 3.1.4.46), encoded by k141_168_61.
- 2-Acyl-sn-glycero-3-phosphoglycerol (n-C16:1) + H2O -> Glycerophosphoglycerol + H+ + Hexadecenoate (n-C16:1) in the cytosol. Lysophospholipase L2 (2-acylglycerophosphoglycerol, n-C16:1), no gene assigned.
- H2O + Phosphatidylglycerophosphate (didodecanoyl, n-C12:0) -> Phosphatidylglycerol (didodecanoyl, n-C12:0) + Phosphate in the periplasm. Phosphatidylglycerol phosphate phosphatase (periplasm, n-C14:0) (EC 3.1.3.27), no gene assigned.
- H2O + Phosphatidylglycerol (didodecanoyl, n-C12:0) -> 2-Acyl-sn-glycero-3-phosphoglycerol (n-C12:0) + Dodecanoate (n-C12:0) + H+ in the periplasm. Phospholipase A1 (phosphatidylglycerol, n-C12:0) (periplasm), no gene assigned.
- H2O + Phosphatidylglycerol (didodecanoyl, n-C12:0) -> 1-Acyl-sn-glycero-3-phosphoglycerol (n-C12:0) + Dodecanoate (n-C12:0) + H+ in the periplasm. Phospholipase A2 (phosphatidylglycerol, n-C12:0) (periplasm), no gene assigned.
- 1-Acyl-sn-glycero-3-phosphoglycerol (n-C12:0) + H2O -> Dodecanoate (n-C12:0) + Glycerophosphoglycerol + H+ in the periplasm. Lysophospholipase L1 (2-acylglycerophosphoglycerol, n-C12:0) (periplasm), no gene assigned.
- H2O + Phosphatidylglycerophosphate (ditetradecanoyl, n-C14:0) -> Phosphatidylglycerol (ditetradecanoyl, n-C14:0) + Phosphate in the periplasm. Phosphatidylglycerol phosphate phosphatase (periplasm, n-C14:0), no gene assigned.
- 2 Phosphatidylglycerol (ditetradecanoyl, n-C14:0) <-> Cardiolipin (tetratetradecanoyl, n-C14:0) + Glycerol in the periplasm. Cardiolipin synthase (periplasmic, n-C14:0), encoded by k141_131_162 or k141_141_5 or k141_141_6 or k141_90_2.
- Cardiolipin (tetratetradecanoyl, n-C14:0) + H2O -> H+ + 1,2-ditetradecanoyl-sn-glycerol 3-phosphate + Phosphatidylglycerol (ditetradecanoyl, n-C14:0) in the periplasm. Cardiolipin hydrolase (periplasm, n-C14:0), no gene assigned.
- H2O + 1,2-ditetradecanoyl-sn-glycerol 3-phosphate -> 1,2-Diacyl-sn-glycerol (ditetradecanoyl, n-C14:0) + Phosphate in the periplasm. Phosphatidate phosphatase (periplasmic, n-C14:0), no gene assigned.
- H2O + Phosphatidylglycerol (ditetradecanoyl, n-C14:0) -> 2-Acyl-sn-glycero-3-phosphoglycerol (n-C14:0) + H+ + Tetradecanoate (n-C14:0) in the periplasm. Phospholipase A1 (phosphatidylglycerol, n-C14:0) (periplasm), no gene assigned.
- 2 Phosphatidylglycerol (dihexadecanoyl, n-C16:0) <-> Cardiolipin (tetrahexadecanoyl, n-C16:0) + Glycerol in the periplasm. Cardiolipin synthase (periplasmic, n-C16:0), encoded by k141_131_162 or k141_141_5 or k141_141_6 or k141_90_2.
- Cardiolipin (tetrahexadecanoyl, n-C16:0) + H2O -> H+ + 1,2-dihexadecanoyl-sn-glycerol 3-phosphate + Phosphatidylglycerol (dihexadecanoyl, n-C16:0) in the periplasm. Cardiolipin hydrolase (periplasm, n-C16:0), no gene assigned.
- H2O + 1,2-dihexadecanoyl-sn-glycerol 3-phosphate -> 1,2-Diacyl-sn-glycerol (dihexadecanoyl, n-C16:0) + Phosphate in the periplasm. Phosphatidate phosphatase (periplasmic, n-C16:0) (EC 3.1.3.4), no gene assigned.
- H2O + Phosphatidylglycerol (dihexadecanoyl, n-C16:0) -> 2-Acyl-sn-glycero-3-phosphoglycerol (n-C16:0) + H+ + Hexadecanoate (n-C16:0) in the periplasm. Phospholipase A1 (phosphatidylglycerol, n-C16:0) (periplasm), no gene assigned.
- 2 Phosphatidylglycerol (dioctadecanoyl, n-C18:0) <-> Cardiolipin (tetraoctadecanoyl, n-C18:0) + Glycerol in the periplasm. Cardiolipin synthase (periplasmic, n-C18:0), encoded by k141_131_162 or k141_141_5 or k141_141_6 or k141_90_2.
- Cardiolipin (tetraoctadecanoyl, n-C18:0) + H2O -> H+ + 1,2-dioctadecanoyl-sn-glycerol 3-phosphate + Phosphatidylglycerol (dioctadecanoyl, n-C18:0) in the periplasm. Cardiolipin hydrolase (periplasm, n-C18:0), no gene assigned.
- H2O + 1,2-dioctadecanoyl-sn-glycerol 3-phosphate -> 1,2-Diacyl-sn-glycerol (dioctadecanoyl, n-C18:0) + Phosphate in the periplasm. Phosphatidate phosphatase (periplasmic, n-C18:0), no gene assigned.
- H2O + Phosphatidylglycerol (dioctadecanoyl, n-C18:0) -> 2-Acyl-sn-glycero-3-phosphoglycerol (n-C18:0) + H+ + Octadecanoate (n-C18:0) in the periplasm. Phospholipase A1 (phosphatidylglycerol, n-C18:0) (periplasm), no gene assigned.
- 2 Phosphatidylglycerol (dioctadec-11-enoyl, n-C18:1) <-> Cardiolipin (tetraoctadec-11-enoyl, n-C18:1) + Glycerol in the periplasm. Cardiolipin synthase (periplasmic, n-C18:1), encoded by k141_131_162 or k141_141_5 or k141_141_6 or k141_90_2.
- Cardiolipin (tetraoctadec-11-enoyl, n-C18:1) + H2O -> H+ + 1,2-dioctadec-11-enoyl-sn-glycerol 3-phosphate + Phosphatidylglycerol (dioctadec-11-enoyl, n-C18:1) in the periplasm. Cardiolipin hydrolase (periplasm, n-C18:1), no gene assigned.
- H2O + 1,2-dioctadec-11-enoyl-sn-glycerol 3-phosphate -> 1,2-Diacyl-sn-glycerol (dioctadec-11-enoyl, n-C18:1) + Phosphate in the periplasm. Phosphatidate phosphatase (periplasmic, n-C18:1), no gene assigned.
- H2O + Phosphatidylglycerol (dioctadec-11-enoyl, n-C18:1) -> 2-Acyl-sn-glycero-3-phosphoglycerol (n-C18:1) + H+ + Octadecenoate (n-C18:1) in the periplasm. Phospholipase A1 (phosphatidylglycerol, n-C18:1) (periplasm), no gene assigned.
- H2O + Phosphatidylglycerophosphate (ditetradec-7-enoyl, n-C14:1) -> Phosphatidylglycerol (ditetradec-7-enoyl, n-C14:1) + Phosphate in the periplasm. Phosphatidylglycerol phosphate phosphatase (periplasm, n-C14:1), no gene assigned.
- H2O + Phosphatidylglycerol (ditetradec-7-enoyl, n-C14:1) -> 2-Acyl-sn-glycero-3-phosphoglycerol (n-C14:1) + H+ + Tetradecenoate (n-C14:1) in the periplasm. Phospholipase A1 (phosphatidylglycerol, n-C14:1) (periplasm), no gene assigned.
- H2O + Phosphatidylglycerophosphate (dihexadecanoyl, n-C16:0) -> Phosphatidylglycerol (dihexadecanoyl, n-C16:0) + Phosphate in the periplasm. Phosphatidylglycerol phosphate phosphatase (periplasm, n-C16:0) (EC 3.1.3.27), no gene assigned.
- H2O + Phosphatidylglycerophosphate (dihexadec-9-enoyl, n-C16:1) -> Phosphatidylglycerol (dihexadec-9-enoyl, n-C16:1) + Phosphate in the periplasm. Phosphatidylglycerol phosphate phosphatase (periplasm, n-C16:1) (EC 3.1.3.27), no gene assigned.
- H2O + Phosphatidylglycerol (dihexadec-9-enoyl, n-C16:1) -> 2-Acyl-sn-glycero-3-phosphoglycerol (n-C16:1) + H+ + Hexadecenoate (n-C16:1) in the periplasm. Phospholipase A1 (phosphatidylglycerol, n-C16:1) (periplasm), no gene assigned.
- H2O + Phosphatidylglycerophosphate (dioctadecanoyl, n-C18:0) -> Phosphatidylglycerol (dioctadecanoyl, n-C18:0) + Phosphate in the periplasm. Phosphatidylglycerol phosphate phosphatase (periplasm, n-C18:0) (EC 3.1.3.27), no gene assigned.
- H2O + Phosphatidylglycerophosphate (dioctadec-11-enoyl, n-C18:1) -> Phosphatidylglycerol (dioctadec-11-enoyl, n-C18:1) + Phosphate in the periplasm. Phosphatidylglycerol phosphate phosphatase (periplasm, n-C18:1) (EC 3.1.3.27), no gene assigned.
- H2O + 1,2-ditetradec-7-enoyl-sn-glycerol 3-phosphate -> 2-tetradec-7-enoyl-sn-glycerol 3-phosphate + Tetradecenoate (n-C14:1) in the periplasm. Phospholipase A1 (phosphatidate, n-C14:1) (periplasm) (EC 3.1.1.32), no gene assigned.
- H2O + 1,2-dihexadec-9-enoyl-sn-glycerol 3-phosphate -> 2-hexadec-9-enoyl-sn-glycerol 3-phosphate + Hexadecenoate (n-C16:1) in the periplasm. Phospholipase A1 (phosphatidate, n-C16:1) (periplasm), no gene assigned.
- H2O + Phosphatidylethanolamine (didodecanoyl, n-C12:0) -> 2-Acyl-sn-glycero-3-phosphoethanolamine (n-C12:0) + Dodecanoate (n-C12:0) + H+ in the periplasm. Phospholipase A1 (phosphatidylethanolamine, n-C12:0) (periplasm), no gene assigned.
- H2O + Phosphatidylethanolamine (ditetradecanoyl, n-C14:0) -> 2-Acyl-sn-glycero-3-phosphoethanolamine (n-C14:0) + H+ + Tetradecanoate (n-C14:0) in the periplasm. Phospholipase A1 (phosphatidylethanolamine, n-C14:0) (periplasm), no gene assigned.
- H2O + Phosphatidylethanolamine (ditetradec-7-enoyl, n-C14:1) -> 2-Acyl-sn-glycero-3-phosphoethanolamine (n-C14:1) + H+ + Tetradecenoate (n-C14:1) in the periplasm. Phospholipase A1 (phosphatidylethanolamine, n-C14:1) (periplasm), no gene assigned.
- H2O + Phosphatidylethanolamine (dihexadec-9enoyl, n-C16:1) -> 2-Acyl-sn-glycero-3-phosphoethanolamine (n-C16:1) + H+ + Hexadecenoate (n-C16:1) in the periplasm. Phospholipase A1 (phosphatidylethanolamine, n-C16:1) (periplasm), no gene assigned.
- H2O + Phosphatidylethanolamine (dioctadec-11-enoyl, n-C18:1) -> 2-Acyl-sn-glycero-3-phosphoethanolamine (n-C18:1) + H+ + Vaccenic acid in the periplasm. Phospholipase A1  phosphatidylethanolamine  n C181   periplasm, no gene assigned.
- H2O + 1,2-didodecanoyl-sn-glycerol 3-phosphate -> 1-dodecanoyl-sn-glycerol 3-phosphate + Dodecanoate (n-C12:0) + H+ in the periplasm. Phospholipase A2 (phosphatidate, n-C12:0) (periplasm) (EC 3.1.1.4), no gene assigned.
- 1-dodecanoyl-sn-glycerol 3-phosphate + H2O -> Dodecanoate (n-C12:0) + Glycerol 3-phosphate + H+ in the periplasm. Lysophospholipase L1 (2-acylglycerophosphotidate, n-C12:0) (periplasm) (EC 3.1.1.5), no gene assigned.

Genes: k141_151_61, k141_169_52, k141_141_42, k141_168_51, k141_57_35, k141_69_15, k141_84_76, k141_131_162, k141_141_5, k141_141_6, k141_90_2, k141_125_59, k141_30_31, k141_21_15, k141_84_40, k141_168_61, k141_151_13, k141_177_80